Riboflavin metabolism in Limosilactobacillus reuteri
Subsystem of Lactobacillus reuteri strain KLR2003 (Tjmoutinho/Lactobacillus), a genome-scale metabolic model of Limosilactobacillus reuteri. It holds 8 reactions and 6 genes.
The model file names no subsystems; reactions are grouped by the subsystem or pathway that their identifiers have in BiGG, VMH, KEGG or MetaCyc, so a group may be only a fragment of its pathway.

reaction | equation | compartment | EC | gene rule | PMID
D-ribulose 5-phosphate formate-lyase (L-3,4-dihydroxybutan-2-one 4-phosphate-forming) | D-Ribulose5-phosphate → Formate + H+ + 3-4-dihydroxy-2-butanone4-phosphate | cytosol | 4.1.99.12 | (1598_._297_._peg_._350 or 1598_._297_._peg_._924) and 1598_._297_._peg_._924 | -
5-amino-6-(D-ribitylamino)uracil butanedionetransferase | 4--1-D-Ribitylamino-5-aminouracil + 3-4-dihydroxy-2-butanone4-phosphate ⇌ 2 H2O + Phosphate + H+ + 6-7-Dimethyl-8--1-D-ribityllumazine | cytosol | 2.5.1.78 | 1598_._297_._peg_._925 | -
6,7-Dimethyl-8-(1-D-ribityl)lumazine:6,7-dimethyl-8-(1-D-ribityl)lumazine 2,3-butanediyltransferase | H+ + 2 6-7-Dimethyl-8--1-D-ribityllumazine → Riboflavin + 4--1-D-Ribitylamino-5-aminouracil | cytosol | 2.5.1.9 | 1598_._297_._peg_._923 | -
ATP:riboflavin 5'-phosphotransferase | ATP + Riboflavin ⇌ ADP + FMN + H+ | cytosol | 2.7.1.26 | 1598_._297_._peg_._628 and 1598_._297_._peg_._628 | -
ATP:FMN adenylyltransferase | ATP + FMN → PPi + FAD | cytosol | 2.7.7.2 | 1598_._297_._peg_._628 and 1598_._297_._peg_._628 | -
GTP 7,8-8,9-dihydrolase (diphosphate-forming) | 3 H2O + GTP → PPi + Formate + 3 H+ + 2,5-Diamino-6-(5'-phosphoribosylamino)-4-pyrimidineone | cytosol | 3.5.4.25 | 1598_._297_._peg_._924 | -
2,5-Diamino-6-hydroxy-4-(5-phosphoribosylamino)-pyrimidine 2-aminohydrolase | H2O + H+ + 2,5-Diamino-6-(5'-phosphoribosylamino)-4-pyrimidineone → NH3 + 5-Amino-6--5-phosphoribosylaminouracil | cytosol | 3.5.4.26 | 1598_._297_._peg_._1677 and 1598_._297_._peg_._1677 | -
5-amino-6-(5-phosphoribitylamino)uracil:NADP+ 1'-oxidoreductase | NADP + 5-Amino-6--5-phosphoribitylaminouracil ⇌ NADPH + H+ + 5-Amino-6--5-phosphoribosylaminouracil | cytosol | 1.1.1.193 | 1598_._297_._peg_._1677 or 1598_._297_._peg_._1677 | -

Genes: 1598_._297_._peg_._350, 1598_._297_._peg_._924, 1598_._297_._peg_._628, 1598_._297_._peg_._925, 1598_._297_._peg_._923, 1598_._297_._peg_._1677